# Biosynthesis of nucleotide sugars - Listeria monocytogenes CFSAN006122
KEGG pathway lmv01250
Organism: Listeria monocytogenes CFSAN006122 (Prokaryotes > Bacteria > Bacilli > Listeria)
Genes are placed on KEGG's reference pathway by orthology. The organism may not use every step.
Class: Pathway map

UDP-MurNAc biosynthesis, Fru-6P => UDP-MurNAc (module M00995, complete in this genome)
1) D-Fructose 6-phosphate => D-Glucosamine 6-phosphate. L-Glutamine + D-Fructose 6-phosphate <=> L-Glutamate + D-Glucosamine 6-phosphate (R00768, EC 2.6.1.16). Catalysed by glutamine---fructose-6-phosphate transaminase (isomerizing): glmS (Y193_12095).
2) D-Glucosamine 6-phosphate => alpha-D-Glucosamine 1-phosphate. alpha-D-Glucosamine 1-phosphate <=> D-Glucosamine 6-phosphate (R02060, EC 5.4.2.10). Catalysed by phosphoglucosamine mutase: Y193_04930.
3) alpha-D-Glucosamine 1-phosphate => N-Acetyl-alpha-D-glucosamine 1-phosphate. Acetyl-CoA + alpha-D-Glucosamine 1-phosphate <=> CoA + N-Acetyl-alpha-D-glucosamine 1-phosphate (R05332, EC 2.3.1.157). Catalysed by bifunctional UDP-N-acetylglucosamine pyrophosphorylase / glucosamine-1-phosphate N-acetyltransferase: glmU (Y193_00225).
4) N-Acetyl-alpha-D-glucosamine 1-phosphate => UDP-N-acetyl-alpha-D-glucosamine. UTP + N-Acetyl-alpha-D-glucosamine 1-phosphate <=> Diphosphate + UDP-N-acetyl-alpha-D-glucosamine (R00416, EC 2.7.7.23). Catalysed by bifunctional UDP-N-acetylglucosamine pyrophosphorylase / glucosamine-1-phosphate N-acetyltransferase: glmU.
5) UDP-N-acetyl-alpha-D-glucosamine => UDP-N-acetyl-3-(1-carboxyvinyl)-D-glucosamine. Phosphoenolpyruvate + UDP-N-acetyl-alpha-D-glucosamine <=> UDP-N-acetyl-3-(1-carboxyvinyl)-D-glucosamine + Orthophosphate (R00660, EC 2.5.1.7). Catalysed by UDP-N-acetylglucosamine 1-carboxyvinyltransferase: Y193_02950, murA (Y193_03080).
6) UDP-N-acetyl-3-(1-carboxyvinyl)-D-glucosamine => UDP-N-acetylmuramate. UDP-N-acetylmuramate + NAD+ <=> UDP-N-acetyl-3-(1-carboxyvinyl)-D-glucosamine + NADH + H+ (R03191, EC 1.3.1.98). Catalysed by UDP-N-acetylmuramate dehydrogenase: murB (Y193_08605). Alternatively: UDP-N-acetylmuramate + NADP+ <=> UDP-N-acetyl-3-(1-carboxyvinyl)-D-glucosamine + NADPH + H+ (R03192, EC 1.3.1.98). Catalysed by UDP-N-acetylmuramate dehydrogenase: murB.

UDP-Glc biosynthesis, Glc => UDP-Glc (module M00549, complete in this genome)
1) alpha-D-Glucose => alpha-D-Glucose 6-phosphate. ATP + alpha-D-Glucose <=> ADP + alpha-D-Glucose 6-phosphate (R01786, EC 2.7.1.2). Catalysed by glucokinase: Y193_09015.
2) alpha-D-Glucose 6-phosphate => D-Glucose 1-phosphate. D-Glucose 1-phosphate <=> alpha-D-Glucose 6-phosphate (R00959, EC 5.4.2.2). Catalysed by phosphoglucomutase: Y193_03340.
3) D-Glucose 1-phosphate => UDP-glucose. UTP + D-Glucose 1-phosphate <=> Diphosphate + UDP-glucose (R00289, EC 2.7.7.9). Catalysed by UTP--glucose-1-phosphate uridylyltransferase: galU (Y193_10340).

GDP-Man biosynthesis, Fru-6P => GDP-Man (module M01000, partly present)
1) D-Fructose 6-phosphate <=> D-Mannose 6-phosphate. D-Mannose 6-phosphate <=> D-Fructose 6-phosphate (R00772, EC 5.3.1.8). Catalysed by mannose-6-phosphate isomerase: manA (Y193_04970).
2) D-Mannose 6-phosphate <=> D-Mannose 1-phosphate (R01818, EC 5.4.2.8). Catalysed by phosphomannomutase: Y193_11455.
3) D-Mannose 1-phosphate => GDP-mannose. Reaction R00885. No gene is listed for this step.

Further reactions
  UDP-N-acetyl-alpha-D-glucosamine <=> UDP-N-acetyl-D-mannosamine (R00420, EC 5.1.3.14). Catalysed by UDP-N-acetylglucosamine 2-epimerase (non-hydrolysing): Y193_03020.
  UDP-glucose <=> UDP-alpha-D-galactose (R00291, EC 5.1.3.2). Catalysed by UDP-glucose 4-epimerase: galE (Y193_03330).
  alpha-D-Glucose 6-phosphate <=> D-Fructose 6-phosphate (R13199, EC 5.3.1.9). Catalysed by glucose-6-phosphate isomerase: Y193_03880.
  D-Fructose => D-Fructose 6-phosphate. ATP + D-Fructose <=> ADP + D-Fructose 6-phosphate (R00760, EC 2.7.1.4). Catalysed by fructokinase: Y193_11705.

Modules complete in this genome
  UDP-Glc biosynthesis, Glc => UDP-Glc (M00549)
  UDP-GlcNAc biosynthesis, prokaryotes, Fru-6P => UDP-GlcNAc (M00909)
  UDP-MurNAc biosynthesis, Fru-6P => UDP-MurNAc (M00995)
